A KEGG organism pathway
Organism: Rhodococcus sp. B7740 (Prokaryotes > Bacteria > Actinomycetota > Rhodococcus)
Genes are placed on KEGG's reference pathway by orthology. The organism may not use every step.

Reactions:
  2-Chloromaleylacetate => 2-Maleylacetate. 2-Chloromaleylacetate + NADH <=> 2-Maleylacetate + NAD+ + Cl- (R05355, EC 1.3.1.32). Catalysed by maleylacetate reductase: NY08_5249, NY08_16.
  Benzene-1,2,4-triol => 2-Maleylacetate. Benzene-1,2,4-triol + Oxygen <=> 2-Maleylacetate (R03891, EC 1.13.11.37). Catalysed by hydroxyquinol 1,2-dioxygenase: NY08_5248, NY08_15.
  2,5-Dichloro-carboxymethylenebut-2-en-4-olide => 2,5-Dichloro-4-oxohex-2-enedioate. 2,5-Dichloro-carboxymethylenebut-2-en-4-olide + H2O <=> 2,5-Dichloro-4-oxohex-2-enedioate (R06835, EC 3.1.1.45). Catalysed by carboxymethylenebutenolidase: NY08_3432, NY08_2218, NY08_3958.
  2,5-Dichloro-4-oxohex-2-enedioate => 2-Chloro-3-oxoadipate. 2,5-Dichloro-4-oxohex-2-enedioate + 2 NADH + 2 H+ <=> 2-Chloro-3-oxoadipate + Hydrochloric acid + 2 NAD+ (R06848, EC 1.3.1.32). Catalysed by maleylacetate reductase: NY08_5249, NY08_16.
  Chloroacetic acid => Glycolate. Chloroacetic acid + H2O <=> Glycolate + Hydrochloric acid (R05287, EC 3.8.1.2). Catalysed by 2-haloacid dehalogenase: NY08_3746, NY08_4144, NY08_1717.
  cis-2-Chloro-4-carboxymethylenebut-2-en-1,4-olide => 2-Chloromaleylacetate. cis-2-Chloro-4-carboxymethylenebut-2-en-1,4-olide + H2O <=> 2-Chloromaleylacetate (R05511, EC 3.1.1.45). Catalysed by carboxymethylenebutenolidase: NY08_3432, NY08_2218, NY08_3958.
  trans-4-Carboxymethylenebut-2-en-4-olide => 2-Maleylacetate. trans-4-Carboxymethylenebut-2-en-4-olide + H2O <=> 2-Maleylacetate (R06838, EC 3.1.1.45). Catalysed by carboxymethylenebutenolidase: NY08_3432, NY08_2218, NY08_3958.
  2,4-Dichlorophenol => 3,5-Dichlorocatechol. 2,4-Dichlorophenol + Oxygen + NADPH + H+ <=> 3,5-Dichlorocatechol + NADP+ + H2O (R03997, EC 1.14.13.20). Catalysed by 2,4-dichlorophenol 6-monooxygenase: NY08_3120.
  4-Chlorophenol => 4-Chlorocatechol. 4-Chlorophenol + Oxygen + NADPH + H+ <=> 4-Chlorocatechol + NADP+ + H2O (R05441, EC 1.14.13.20). Catalysed by 2,4-dichlorophenol 6-monooxygenase: NY08_3120.
  cis-4-Carboxymethylenebut-2-en-4-olide => 2-Maleylacetate. cis-4-Carboxymethylenebut-2-en-4-olide + H2O <=> 2-Maleylacetate (R03893, EC 3.1.1.45). Catalysed by carboxymethylenebutenolidase: NY08_3432, NY08_2218, NY08_3958.
  Protoanemonin => cis-Acetylacrylate. Protoanemonin + H2O <=> cis-Acetylacrylate (R05510, EC 3.1.1.45). Catalysed by carboxymethylenebutenolidase: NY08_3432, NY08_2218, NY08_3958.
  2,3,5-Trichlorodienelactone => 2,3,5-Trichloromaleylacetate. 2,3,5-Trichlorodienelactone + H2O <=> 2,3,5-Trichloromaleylacetate (R09136, EC 3.1.1.45). Catalysed by carboxymethylenebutenolidase: NY08_3432, NY08_2218, NY08_3958.
  2,3,5-Trichloromaleylacetate => 2,4-Dichloro-3-oxoadipate. 2,3,5-Trichloromaleylacetate + 2 NADH + 2 H+ <=> 2,4-Dichloro-3-oxoadipate + 2 NAD+ + Hydrochloric acid (R09137, EC 1.3.1.32). Catalysed by maleylacetate reductase: NY08_5249, NY08_16.
  2,3,5-Trichloromaleylacetate => 2,4-Dichloro-3-oxoadipate. 2,3,5-Trichloromaleylacetate + 2 NADPH + 2 H+ <=> 2,4-Dichloro-3-oxoadipate + 2 NADP+ + Hydrochloric acid (R09138, EC 1.3.1.32). Catalysed by maleylacetate reductase: NY08_5249, NY08_16.

Name of this pathway: Chlorocyclohexane and chlorobenzene degradation - Rhodococcus sp. B7740
KEGG pathway rhb00361
Class: Metabolism > Xenobiotics biodegradation and metabolism
